One subsystem of Model Exported from COBRA Toolbox (emilpaulitz/PCM), a genome-scale metabolic model of an organism or community that the file does not name: 7 reactions and 13 genes.

reaction | equation | compartment | EC | gene rule | PMID
ATP:L-aspartate 4-phosphotransferase | Adenosine 5-triphosphate + Aspartate → Adenosine 5-diphosphate + Aspartyl-4-phosphate | chloroplast | 2.7.2.4 | LOC102583425 or LOC102596625 or LOC102605445 or lcl_NW_006239395.1_prot_XP_006364050.1_32521 or lcl_NW_006239395.1_prot_XP_006364051.1_32520 | -
L-Aspartate-4-semialdehyde:NADP+ oxidoreductase (phosphorylating) | NADP+ + Orthophosphate + Aspartate 4-semialdehyde ⇌ NADPH + H+, proton + Aspartyl-4-phosphate | chloroplast | 1.2.1.11 | LOC102596301 | -
LL-2,6-diaminoheptanedioate:2-oxoglutarate aminotransferase | alpha-Ketoglutarate, 2-Oxoglutarate + Diaminopimelate ⇌ H2O, water + Glutamate + H+, proton + 2,3,4,5-Tetrahydrodipicolinate | chloroplast | 2.6.1.83 | LOC102597847 | -
DAP aminotransferase | H2O, water + Glutamate + H+, proton + 2,3,4,5-Tetrahydrodipicolinate → alpha-Ketoglutarate, 2-Oxoglutarate + Diaminopimelate | chloroplast | 2.6.1.83 | LOC102597847 | -
LL-2,6-Diaminoheptanedioate 2-epimerase | Diaminopimelate ⇌ meso-Diaminopimelate | chloroplast | 5.1.1.7 | LOC102588220 | -
DAP decarboxylase | H+, proton + meso-Diaminopimelate → CO2, carbon dioxide + Lysine | chloroplast | 4.1.1.20 | LOC102593561 or lcl_NW_006239449.1_prot_XP_006365126.1_33905 | -
Tetrahydrodipicolinate synthase | Pyruvate + Aspartate 4-semialdehyde → H2O, water + H+, proton + (2S,4S)-4-Hydroxy-2,3,4,5-tetrahydrodipicolinate | chloroplast | 4.3.3.7 | lcl_NW_006238934.1_prot_XP_006339157.1_1544 or lcl_NW_006238934.1_prot_XP_015165408.1_1543 or lcl_NW_006239319.1_prot_XP_006362380.1_30408 | -

Subsystem: MetaCyc:L-lysine biosynthesis VI